AGORA2 Escherichia coli 2720900: Folate metabolism
Organism: Escherichia coli 2720900
29 reactions and 44 genes.

reaction | equation | compartment | EC | gene rule | PMID
ADCS: 4-amino-4-deoxychorismate synthase | chorismate + L-glutamine -> 4-amino-4-deoxychorismate + L-glutamate | cytosol | 2.6.1.85 | 1116120.3.2264_22.peg or 1116120.3.3938_21.peg | -
ADCL: 4-aminobenzoate synthase | 4-amino-4-deoxychorismate -> 4-Aminobenzoate + H+ + Pyruvate | cytosol | 4.1.3.38 | 1116120.3.1438.peg | -
DHPS: dihydropteroate synthase | 2-Amino-4-hydroxy-6-hydroxymethyl-7,8-dihydropteridine + 4-Aminobenzoate -> Dihydropteroate + H2O | cytosol | 2.5.1.15 | (EC2720900_RS07615 or WP_000764731.1) or WP_000445231.1 | -
DHFS: dihydrofolate synthase | ATP + Dihydropteroate + L-glutamate -> ADP + 7,8-Dihydrofolate + H+ + phosphate | cytosol | 6.3.2.12 | 1116120.3.2831_11_19.peg | -
DHFOR2: dihydrofolate reductase | 7,8-Dihydrofolate + NADP+ <-> Folate + NADPH | cytosol | 1.5.1.3 | EC2720900_RS15685 or (EC2720900_RS01625 or EC2720900_RS24005 or EC2720900_RS01645 or EC2720900_RS22490 or EC2720900_RS00485 or WP_000624375.1 or EC2720900_RS27885) | -
DHFR: Dihydrofolate Reductase | 7,8-Dihydrofolate + H+ + NADPH <-> NADP+ + 5,6,7,8-Tetrahydrofolate | cytosol | 1.5.1.3 | 1116120.3.184_12.peg or 1116120.3.185_12.peg or 1116120.3.5028_12.peg or 1116120.3.5033_12.peg or 1116120.3.5316_12.peg or 1116120.3.533_12.peg | -
5MTHFGLUNFT: 5-Formyltetrahydrofolate:L-glutamate N-formiminotransferase | 5-formyltetrahydrofolate(2-) + L-glutamate <-> H+ + N-Formyl-L-glutamate + 5,6,7,8-Tetrahydrofolate | cytosol | - | EC2720900_RS07085 or WP_000004432.1 | -
FPGS_tm: TetrahydrofolateL-glutamate gamma-ligase (ADP-forming) | ATP + L-glutamate + 5,6,7,8-Tetrahydrofolate -> ADP + H+ + phosphate + Tetrahydrofolyl-[Glu](2) | cytosol | 6.3.2.17 | 1116120.3.2831_11_19.peg | -
GLUFORT: Glutamate formiminotransferase (EC 2.1.2.5) @ Glutamate formyltransferase | 5-Formiminotetrahydrofolate + L-glutamate <-> N-Formimidoyl-L-glutamate + H+ + 5,6,7,8-Tetrahydrofolate | cytosol | 2.1.2.5 | WP_000004432.1 or EC2720900_RS07085 | -
GLYCL: Glycine Cleavage System | Glycine + NAD+ + 5,6,7,8-Tetrahydrofolate -> CO2 + 5,10-Methylenetetrahydrofolate + NADH + Ammonium | cytosol | 2.1.2.10 | WP_001028614.1 or EC2720900_RS11190 or WP_000173474.1 | -
METFR: methylenetetrahydrofolate reductase NADPH2 | 5-Methyltetrahydrofolate + NADP+ <-> 2 H+ + 5,10-Methylenetetrahydrofolate + NADPH | cytosol | 1.5.1.20 | EC2720900_RS03560 or WP_000007523.1 | -
MTHFD: Methylenetetrahydrofolate Dehydrogenase (NADP) | 5,10-Methylenetetrahydrofolate + NADP+ <-> 5,10-Methenyltetrahydrofolate + NADPH | cytosol | 1.5.1.5 | EC2720900_RS21275 and EC2720900_RS21275 | -
FOMETR: aminomethyltransferase | 5-formyltetrahydrofolate(2-) + H+ <-> H2O + 5,10-Methenyltetrahydrofolate | cytosol | - | EC2720900_RS11190 or WP_000173474.1 or WP_001028614.1 | -
MTHFC: Methenyltetrahydrofolate Cyclohydrolase | H2O + 5,10-Methenyltetrahydrofolate <-> 10-Formyltetrahydrofolate + H+ | cytosol | 3.5.4.9 | EC2720900_RS21275 and EC2720900_RS21275 | -
FPGS7: Folylpolyglutamate Synthetase (10Fthf) | 10-Formyltetrahydrofolate + ATP + 4 L-glutamate -> 10-formyltetrahydrofolate-[Glu](5) + ADP + 3 H2O + H+ + phosphate | cytosol | 6.3.2.17 | EC2720900_RS12060 and EC2720900_RS12060 | -
FTHFD: formyltetrahydrofolate deformylase | 10-Formyltetrahydrofolate + H2O -> Formate + H+ + 5,6,7,8-Tetrahydrofolate | cytosol | 3.5.1.10 | WP_001759939.1 or EC2720900_RS17765 | -
THFHL: rxn03005 | N2-Formyl-N1-(5-phospho-D-ribosyl)glycinamide + 2 H+ + 5,6,7,8-Tetrahydrofolate <-> N1-(5-Phospho-D-ribosyl)glycinamide + H2O + 5,10-Methenyltetrahydrofolate | cytosol | - | WP_000173474.1 or EC2720900_RS11190 or WP_001028614.1 | -
FOLD3: dihydropteroate synthase | 2-Amino-4-hydroxy-6-hydroxymethyl-7,8-dihydropteridine diphosphate + 4-Aminobenzoate -> Dihydropteroate + Diphosphate | cytosol | 2.5.1.15 | 1116120.3.3777.peg | -
AKP1: alkaline phosphatase (Dihydroneopterin) | 7,8-dihydroneopterin 3-triphosphate(4-) + 3 H2O -> Dihydroneopterin + 2 H+ + 3 phosphate | cytosol | 3.1.3.1 | WP_001180891.1 or EC2720900_RS21980 or WP_001351506.1 | -
DHNPA: dihydroneopterin aldolase | Dihydroneopterin -> 2-Amino-4-hydroxy-6-hydroxymethyl-7,8-dihydropteridine + glycolaldehyde | cytosol | 4.1.2.25 | 1116120.3.3647_7.peg | -
HPPK: 2-amino-4-hydroxy-6-hydroxymethyldihydropteridine diphosphokinase | 2-Amino-4-hydroxy-6-hydroxymethyl-7,8-dihydropteridine + ATP -> 2-Amino-4-hydroxy-6-hydroxymethyl-7,8-dihydropteridine diphosphate + AMP + H+ | cytosol | 2.7.6.3 | 1116120.3.286.peg | -
DAPMDH: Meso-diaminopimelate D-dehydrogenase | meso-2,6-Diaminoheptanedioate + H2O + NADP+ <-> H+ + L-2-Amino-6-oxopimelate + NADPH + Ammonium | cytosol | 1.4.1.16 | 1116120.3.3358.peg | -
DNTPPA: Dihydroneopterin triphosphate pyrophosphatase | 7,8-dihydroneopterin 3-triphosphate(4-) + H2O -> Dihydroneopterin monophosphate + H+ + Diphosphate | cytosol | 3.6.1.- | - | -
DNMPPA: Dihydroneopterin monophosphate dephosphorylase | Dihydroneopterin monophosphate + H2O -> Dihydroneopterin + phosphate | cytosol | 3.6.1.- | - | -
FTHFCL: 5-Formethyltetrahydrofolate Cyclo-Ligase | 5-formyltetrahydrofolate(2-) + ATP -> ADP + 5,10-Methenyltetrahydrofolate + phosphate | cytosol | 6.3.3.2 | WP_000192748.1 or EC2720900_RS09145 | -
r0120: GTP 7, 8-8, 9-Dihydrolase | GTP + H2O -> Formamidopyrimidine nucleoside triphosphate | cytosol | 3.5.4.16 | EC2720900_RS12815 or (EC2720900_RS05520 or WP_001065695.1) | -
r0775: Formamidopyrimidine Nucleoside Triphosphate 7, 8-8, 9-Dihydrolase | Formamidopyrimidine nucleoside triphosphate + H2O -> 2,5-Diaminopyrimidine nucleoside triphosphate + Formate + H+ | cytosol | 3.5.4.16 | EC2720900_RS12815 or (WP_001065695.1 or EC2720900_RS05520) | -
r0777: GTP 7, 8-8, 9-Dihydrolase | 2,5-Diaminopyrimidine nucleoside triphosphate -> 2,5-Diamino-6-(5-triphosphoryl-3,4-trihydroxy-2-oxopentyl)- amino-4-oxopyrimidine | cytosol | 3.5.4.16 | EC2720900_RS12815 or (WP_001065695.1 or EC2720900_RS05520) | -
r0708: 2-Amino-4-Hydroxy-6- (Erythro-1, 2, 3-Trihydroxypropyl) Dihydropteridine Triphosphate 7, 8-8, 9-Dihydrolase | 7,8-dihydroneopterin 3-triphosphate(4-) + H2O -> 2,5-Diamino-6-(5-triphosphoryl-3,4-trihydroxy-2-oxopentyl)- amino-4-oxopyrimidine | cytosol | 3.5.4.16 | EC2720900_RS12815 or (EC2720900_RS05520 or WP_001065695.1) | -